Pentose and glucuronate interconversions in Acinetobacter baumannii 6014059
Subsystem of AGORA2 Acinetobacter baumannii 6014059, a genome-scale metabolic model of Acinetobacter baumannii 6014059, version 2.01. It holds 3 reactions and 4 genes.

1. 2,5-dioxopentanoate:NADP+ 5-oxidoreductase (25DOPOX), EC 1.2.1.3, 1.2.1.26
   2,5-Dioxopentanoate + H2O + NADP+ <=> 2-Oxoglutarate + 2 H+ + NADPH  (cytosol)
   Genes: Acinetobacter_baumannii_6014059__.RAST.CDS.506 or Acinetobacter_baumannii_6014059__.RAST.CDS.3124

2. arabinose-5-phosphate isomerase (A5PISO), EC 5.3.1.13
   D-ribulose 5-phosphate(2-) <=> D-Arabinose 5-phosphate  (cytosol)
   Genes: Acinetobacter_baumannii_6014059__.RAST.CDS.1766

3. D-Xylonate hydro-lyase (XYLTH), EC 4.2.1.82
   D-Xylonate => 2-Dehydro-3-deoxy-D-xylonate + H2O  (cytosol)
   Genes: Acinetobacter_baumannii_6014059__.RAST.CDS.3125

Genes: Acinetobacter_baumannii_6014059__.RAST.CDS.506, Acinetobacter_baumannii_6014059__.RAST.CDS.3124, Acinetobacter_baumannii_6014059__.RAST.CDS.1766, Acinetobacter_baumannii_6014059__.RAST.CDS.3125